Transport, periplasmatic in Escherichia coli MP021017 1 (part 2 of 6)
Subsystem of AGORA2 Escherichia coli MP021017 1, a genome-scale metabolic model of Escherichia coli MP021017 1, version 2.01. It holds 1152 reactions.

- Adenosylcobalamin [cytosol] → Adenosylcobalamin [periplasm]. Release of B12 by SIMPle Diffusion, periplasmatic, no gene assigned.
- 2-Oxoglutarate [extracellular space] ⇌ 2-Oxoglutarate [periplasm]. 2-Oxoglutarate diffusion extracellular to periplasm, no gene assigned.
- 2-Oxoglutarate [periplasm] + proton [periplasm] ⇌ 2-Oxoglutarate [cytosol] + proton [cytosol]. 2-oxoglutarate reversible transport via symport, periplasmatic, no gene assigned.
- L-alanyl-L-aspartate [extracellular space] ⇌ L-alanyl-L-aspartate [periplasm]. L-alanyl-L-aspartate diffusion extracellular to periplasm, no gene assigned.
- L-alanyl-L-aspartate [periplasm] + ATP [cytosol] + Water [cytosol] → ADP [cytosol] + L-alanyl-L-aspartate [cytosol] + proton [cytosol] + hydrogenphosphate [cytosol]. L-alanyl-L-aspartate transport via ABC system, periplasmatic, no gene assigned.
- L-alanyl-L-glutamine [extracellular space] ⇌ L-alanyl-L-glutamine [periplasm]. L-alanyl-L-glutamine diffusion extracellular to periplasm, no gene assigned.
- L-alanyl-L-glutamine [periplasm] + ATP [cytosol] + Water [cytosol] → ADP [cytosol] + L-alanyl-L-glutamine [cytosol] + proton [cytosol] + hydrogenphosphate [cytosol]. L-alanyl-L-glutamine transport via ABC system, periplasmatic, no gene assigned.
- L-alanyl-L-glutamate [extracellular space] ⇌ L-alanyl-L-glutamate [periplasm]. L-alanyl-L-glutamate diffusion extracellular to periplasm, no gene assigned.
- L-alanyl-L-glutamate [periplasm] + ATP [cytosol] + Water [cytosol] → ADP [cytosol] + L-alanyl-L-glutamate [cytosol] + proton [cytosol] + hydrogenphosphate [cytosol]. L-alanyl-L-glutamate transport via ABC system, periplasmatic, no gene assigned.
- L-alanylglycine [extracellular space] ⇌ L-alanylglycine [periplasm]. L-alanylglycine diffusion extracellular to periplasm, no gene assigned.
- L-alanylglycine [periplasm] + ATP [cytosol] + Water [cytosol] → ADP [cytosol] + L-alanylglycine [cytosol] + proton [cytosol] + hydrogenphosphate [cytosol]. L-alanylglycine transport via ABC system, periplasmatic, no gene assigned.
- L-alanyl-L-histidine [extracellular space] ⇌ L-alanyl-L-histidine [periplasm]. L-alanyl-L-histidine diffusion extracellular to periplasm, no gene assigned.
- L-alanyl-L-histidine [periplasm] + ATP [cytosol] + Water [cytosol] → ADP [cytosol] + L-alanyl-L-histidine [cytosol] + proton [cytosol] + hydrogenphosphate [cytosol]. L-alanyl-L-histidine transport via ABC system, periplasmatic, no gene assigned.
- L-alanyl-L-leucine [extracellular space] ⇌ L-alanyl-L-leucine [periplasm]. L-alanyl-L-leucine diffusion extracellular to periplasm, no gene assigned.
- L-alanyl-L-leucine [periplasm] + ATP [cytosol] + Water [cytosol] → ADP [cytosol] + L-alanyl-L-leucine [cytosol] + proton [cytosol] + hydrogenphosphate [cytosol]. L-alanyl-L-leucine transport via ABC system, periplasmatic, no gene assigned.
- L-alanyl-L-threonine [extracellular space] ⇌ L-alanyl-L-threonine [periplasm]. L-alanyl-L-threonine diffusion extracellular to periplasm, no gene assigned.
- L-alanyl-L-threonine [periplasm] + ATP [cytosol] + Water [cytosol] → ADP [cytosol] + L-alanyl-L-threonine [cytosol] + proton [cytosol] + hydrogenphosphate [cytosol]. L-alanyl-L-threonine transport via ABC system, periplasmatic, no gene assigned.
- D-alanine [extracellular space] ⇌ D-alanine [periplasm]. D-alanine diffusion extracellular to periplasm, no gene assigned.
- D-alanine [periplasm] + proton [periplasm] ⇌ D-alanine [cytosol] + proton [cytosol]. D-Alanine Transport via Proton Symport, periplasmatic, no gene assigned.
- L-alanine [extracellular space] ⇌ L-alanine [periplasm]. L-alanine diffusion extracellular to periplasm, no gene assigned.
- L-alanine [periplasm] ⇌ L-alanine [cytosol]. Transport of Alanine via Pat4, periplasmatic, no gene assigned.
- L-alanine [periplasm] + proton [periplasm] → L-alanine [cytosol] + proton [cytosol]. L-alanine transport in via proton symport, periplasmatic, no gene assigned.
- Allantoin [extracellular space] ⇌ Allantoin [periplasm]. Allantoin diffusion extracellular to periplasm, no gene assigned.
- Allantoin [periplasm] + proton [periplasm] ⇌ Allantoin [cytosol] + proton [cytosol]. Allatoin transport in via proton symport, periplasmatic, no gene assigned.
- 4-Hydroxyalprazolam Glucuronide [extracellular space] ⇌ 4-Hydroxyalprazolam Glucuronide [periplasm]. 4-Hydroxyalprazolam Glucuronide diffusion extracellular to periplasm, no gene assigned.
- 4-Hydroxyalprazolam Glucuronide [periplasm] + proton [periplasm] → 4-Hydroxyalprazolam Glucuronide [cytosol] + proton [cytosol]. Glucuronate transport in via proton symport 4-Hydroxyalprazolam Glucuronide, periplasmatic, no gene assigned.
- 4-Hydroxyalprazolam [cytosol] → 4-Hydroxyalprazolam [periplasm]. beta-glucuronidase reaction product export 4-Hydroxyalprazolam, periplasmatic, no gene assigned.
- 4-Hydroxyalprazolam [extracellular space] ⇌ 4-Hydroxyalprazolam [periplasm]. 4-Hydroxyalprazolam diffusion extracellular to periplasm, no gene assigned.
- Alpha-Hydroxyalprazolam Glucuronide [extracellular space] ⇌ Alpha-Hydroxyalprazolam Glucuronide [periplasm]. Alpha-Hydroxyalprazolam Glucuronide diffusion extracellular to periplasm, no gene assigned.
- Alpha-Hydroxyalprazolam Glucuronide [periplasm] + proton [periplasm] → Alpha-Hydroxyalprazolam Glucuronide [cytosol] + proton [cytosol]. Glucuronate transport in via proton symport Alpha-Hydroxyalprazolam Glucuronide, periplasmatic, no gene assigned.
- Alpha-Hydroxyalprazolam [cytosol] → Alpha-Hydroxyalprazolam [periplasm]. beta-glucuronidase reaction product export Alpha-Hydroxyalprazolam, periplasmatic, no gene assigned.
- Alpha-Hydroxyalprazolam [extracellular space] ⇌ Alpha-Hydroxyalprazolam [periplasm]. Alpha-Hydroxyalprazolam diffusion extracellular to periplasm, no gene assigned.
- Desmethylalfentanil Glucuronide (AM14 Glucuronide) [extracellular space] ⇌ Desmethylalfentanil Glucuronide (AM14 Glucuronide) [periplasm]. Desmethylalfentanil Glucuronide (AM14 Glucuronide) diffusion extracellular to periplasm, no gene assigned.
- Desmethylalfentanil Glucuronide (AM14 Glucuronide) [periplasm] + proton [periplasm] → Desmethylalfentanil Glucuronide (AM14 Glucuronide) [cytosol] + proton [cytosol]. Glucuronate transport in via proton symport Desmethylalfentanil Glucuronide (AM14 Glucuronide), periplasmatic, no gene assigned.
- Desmethylalfentanil (AM14) [cytosol] → Desmethylalfentanil (AM14) [periplasm]. beta-glucuronidase reaction product export Desmethylalfentanil (AM14), periplasmatic, no gene assigned.
- Desmethylalfentanil (AM14) [extracellular space] ⇌ Desmethylalfentanil (AM14) [periplasm]. Desmethylalfentanil (AM14) diffusion extracellular to periplasm, no gene assigned.
- AM1c (cyclosporine) [cytosol] → AM1c (cyclosporine) [periplasm]. beta-glucuronidase reaction product export AM1c (cyclosporine), periplasmatic, no gene assigned.
- AM1c (cyclosporine) [extracellular space] ⇌ AM1c (cyclosporine) [periplasm]. AM1c (cyclosporine) diffusion extracellular to periplasm, no gene assigned.
- AM1c-glucuronide (cyclosporine) [extracellular space] ⇌ AM1c-glucuronide (cyclosporine) [periplasm]. AM1c-glucuronide (cyclosporine) diffusion extracellular to periplasm, no gene assigned.
- AM1c-glucuronide (cyclosporine) [periplasm] + proton [periplasm] → AM1c-glucuronide (cyclosporine) [cytosol] + proton [cytosol]. Glucuronate transport in via proton symport AM1c-glucuronide (cyclosporine), periplasmatic, no gene assigned.
- N-(4-Hydroxyphenyl)Propanamide Glucuronide (AM5 Glucuronide) [extracellular space] ⇌ N-(4-Hydroxyphenyl)Propanamide Glucuronide (AM5 Glucuronide) [periplasm]. N-(4-Hydroxyphenyl)Propanamide Glucuronide (AM5 Glucuronide) diffusion extracellular to periplasm, no gene assigned.
- N-(4-Hydroxyphenyl)Propanamide Glucuronide (AM5 Glucuronide) [periplasm] + proton [periplasm] → N-(4-Hydroxyphenyl)Propanamide Glucuronide (AM5 Glucuronide) [cytosol] + proton [cytosol]. Glucuronate transport in via proton symport N-(4-Hydroxyphenyl)Propanamide Glucuronide (AM5 Glucuronide), periplasmatic, no gene assigned.
- N-(4-Hydroxyphenyl)Propanamide (AM5) [cytosol] → N-(4-Hydroxyphenyl)Propanamide (AM5) [periplasm]. beta-glucuronidase reaction product export N-(4-Hydroxyphenyl)Propanamide (AM5), periplasmatic, no gene assigned.
- N-(4-Hydroxyphenyl)Propanamide (AM5) [extracellular space] ⇌ N-(4-Hydroxyphenyl)Propanamide (AM5) [periplasm]. N-(4-Hydroxyphenyl)Propanamide (AM5) diffusion extracellular to periplasm, no gene assigned.
- Desmethylnoralfentanil Glucuronide (AM6 Glucuronide) [extracellular space] ⇌ Desmethylnoralfentanil Glucuronide (AM6 Glucuronide) [periplasm]. Desmethylnoralfentanil Glucuronide (AM6 Glucuronide) diffusion extracellular to periplasm, no gene assigned.
- Desmethylnoralfentanil Glucuronide (AM6 Glucuronide) [periplasm] + proton [periplasm] → Desmethylnoralfentanil Glucuronide (AM6 Glucuronide) [cytosol] + proton [cytosol]. Glucuronate transport in via proton symport Desmethylnoralfentanil Glucuronide (AM6 Glucuronide), periplasmatic, no gene assigned.
- Desmethylnoralfentanil (AM6) [cytosol] → Desmethylnoralfentanil (AM6) [periplasm]. beta-glucuronidase reaction product export Desmethylnoralfentanil (AM6), periplasmatic, no gene assigned.
- Desmethylnoralfentanil (AM6) [extracellular space] ⇌ Desmethylnoralfentanil (AM6) [periplasm]. Desmethylnoralfentanil (AM6) diffusion extracellular to periplasm, no gene assigned.
- Carboxylamiodarone Glucuronide (M19) [extracellular space] ⇌ Carboxylamiodarone Glucuronide (M19) [periplasm]. Carboxylamiodarone Glucuronide (M19) diffusion extracellular to periplasm, no gene assigned.
- Carboxylamiodarone Glucuronide (M19) [periplasm] + proton [periplasm] → Carboxylamiodarone Glucuronide (M19) [cytosol] + proton [cytosol]. Glucuronate transport in via proton symport Carboxylamiodarone Glucuronide (M19), periplasmatic, no gene assigned.
- Carboxylamiodarone (M12) [cytosol] → Carboxylamiodarone (M12) [periplasm]. beta-glucuronidase reaction product export Carboxylamiodarone (M12), periplasmatic, no gene assigned.
- Carboxylamiodarone (M12) [extracellular space] ⇌ Carboxylamiodarone (M12) [periplasm]. Carboxylamiodarone (M12) diffusion extracellular to periplasm, no gene assigned.
- Amiodarone Glucuronide (M16) [extracellular space] ⇌ Amiodarone Glucuronide (M16) [periplasm]. Amiodarone Glucuronide (M16) diffusion extracellular to periplasm, no gene assigned.
- Amiodarone Glucuronide (M16) [periplasm] + proton [periplasm] → Amiodarone Glucuronide (M16) [cytosol] + proton [cytosol]. Glucuronate transport in via proton symport Amiodarone Glucuronide (M16), periplasmatic, no gene assigned.
- Amiodarone [cytosol] → Amiodarone [periplasm]. beta-glucuronidase reaction product export Amiodarone, periplasmatic, no gene assigned.
- Amiodarone [extracellular space] ⇌ Amiodarone [periplasm]. Amiodarone diffusion extracellular to periplasm, no gene assigned.
- Amantadine M6 Glucuronide [extracellular space] ⇌ Amantadine M6 Glucuronide [periplasm]. Amantadine M6 Glucuronide diffusion extracellular to periplasm, no gene assigned.
- Amantadine M6 Glucuronide [periplasm] + proton [periplasm] → Amantadine M6 Glucuronide [cytosol] + proton [cytosol]. Glucuronate transport in via proton symport Amantadine M6 Glucuronide, periplasmatic, no gene assigned.
- Oxidation Product Of M3 M6 [cytosol] → Oxidation Product Of M3 M6 [periplasm]. beta-glucuronidase reaction product export Oxidation Product Of M3 M6, periplasmatic, no gene assigned.
- Oxidation Product Of M3 M6 [extracellular space] ⇌ Oxidation Product Of M3 M6 [periplasm]. Oxidation Product Of M3 M6 diffusion extracellular to periplasm, no gene assigned.
- 4-Aminobenzoylglycine Glucuronide [extracellular space] ⇌ 4-Aminobenzoylglycine Glucuronide [periplasm]. 4-Aminobenzoylglycine Glucuronide diffusion extracellular to periplasm, no gene assigned.
- 4-Aminobenzoylglycine Glucuronide [periplasm] + proton [periplasm] → 4-Aminobenzoylglycine Glucuronide [cytosol] + proton [cytosol]. Glucuronate transport in via proton symport 4-Aminobenzoylglycine Glucuronide, periplasmatic, no gene assigned.
- 4-Aminobenzoylglycine [cytosol] → 4-Aminobenzoylglycine [periplasm]. beta-glucuronidase reaction product export 4-Aminobenzoylglycine, periplasmatic, no gene assigned.
- 4-Aminobenzoylglycine [extracellular space] ⇌ 4-Aminobenzoylglycine [periplasm]. 4-Aminobenzoylglycine diffusion extracellular to periplasm, no gene assigned.
- 7-Amino Nitrozepam [extracellular space] ⇌ 7-Amino Nitrozepam [periplasm]. 7-Amino Nitrozepam diffusion extracellular to periplasm, no gene assigned.
- L-arabinose [extracellular space] ⇌ L-arabinose [periplasm]. L-arabinose diffusion extracellular to periplasm, no gene assigned.
- L-arabinose [periplasm] + ATP [cytosol] + Water [cytosol] → ADP [cytosol] + L-arabinose [cytosol] + proton [cytosol] + hydrogenphosphate [cytosol]. L-arabinose transport via ABC system, periplasmatic (EC 3.6.3.17), no gene assigned.
- L-arabinose [periplasm] + proton [periplasm] ⇌ L-arabinose [cytosol] + proton [cytosol]. L-arabinose transport via proton symport, periplasmatic, no gene assigned.
- Arbutin [extracellular space] ⇌ Arbutin [periplasm]. Arbutin diffusion extracellular to periplasm, no gene assigned.
- Arbutin [periplasm] + Phosphoenolpyruvate [cytosol] → Arbutin 6-phosphate [cytosol] + Pyruvate [cytosol]. arbutin transport via PEP:Pyr PTS, periplasmatic, no gene assigned.
- L-arginine [extracellular space] ⇌ L-arginine [periplasm]. L-arginine diffusion extracellular to periplasm, no gene assigned.
- L-arginine [periplasm] + Ornithine [cytosol] ⇌ L-arginine [cytosol] + Ornithine [periplasm]. Y+Lat2 Utilized Transport, periplasmatic, no gene assigned.
- ATP [cytosol] + Water [cytosol] + Ornithine [periplasm] → ADP [cytosol] + proton [cytosol] + Ornithine [cytosol] + hydrogenphosphate [cytosol]. ornithine transport via ABC system, periplasmatic (EC 3.6.3.21), no gene assigned.
- Ornithine [cytosol] + Putrescine [periplasm] ⇌ Ornithine [periplasm] + Putrescine [cytosol]. putrescine/ornithine antiporter, periplasmatic, no gene assigned.
- Ornithine [extracellular space] ⇌ Ornithine [periplasm]. Ornithine diffusion extracellular to periplasm, no gene assigned.
- Putrescine [cytosol] → Putrescine [periplasm]. putrescine excretion (cytosol to extracellular), periplasmatic, no gene assigned.
- ATP [cytosol] + Water [cytosol] + Putrescine [periplasm] → ADP [cytosol] + proton [cytosol] + hydrogenphosphate [cytosol] + Putrescine [cytosol]. Putrescine-ABC transport, periplasmatic (EC 3.6.3.31), no gene assigned.
- proton [periplasm] + Putrescine [periplasm] → proton [cytosol] + Putrescine [cytosol]. putrescine transport in via proton symport, periplasmatic, no gene assigned.
- Putrescine [extracellular space] ⇌ Putrescine [periplasm]. Putrescine diffusion extracellular to periplasm, no gene assigned.
- L-asparagine [extracellular space] ⇌ L-asparagine [periplasm]. L-asparagine diffusion extracellular to periplasm, no gene assigned.
- L-asparagine [periplasm] + proton [periplasm] ⇌ L-asparagine [cytosol] + proton [cytosol]. L-asparagine reversible transport via proton symport, periplasmatic, no gene assigned.
- arsenite [extracellular space] ⇌ arsenite [periplasm]. arsenite diffusion extracellular to periplasm, no gene assigned.
- arsenite [periplasm] ⇌ arsenite [cytosol]. arsenite transport via diffusion, periplasmatic, no gene assigned.
- arsenate [extracellular space] ⇌ arsenate [periplasm]. arsenate diffusion extracellular to periplasm, no gene assigned.
- arsenate [periplasm] ⇌ arsenate [cytosol]. Arsenate transport via permease, periplasmatic, no gene assigned.
- L-aspartate [extracellular space] ⇌ L-aspartate [periplasm]. L-aspartate diffusion extracellular to periplasm, no gene assigned.
- L-aspartate [periplasm] + ATP [cytosol] + Water [cytosol] → ADP [cytosol] + L-aspartate [cytosol] + proton [cytosol] + hydrogenphosphate [cytosol]. L-aspartate transport via ABC system, periplasmatic (EC 3.6.3.21), no gene assigned.
- L-aspartate [periplasm] + 2 proton [periplasm] → L-aspartate [cytosol] + 2 proton [cytosol]. Aspartate transport via proton symport (2 H) irreversible, periplasmatic, no gene assigned.
- L-aspartate [periplasm] + 3 proton [periplasm] → L-aspartate [cytosol] + 3 proton [cytosol]. L-asparate transport via proton symport (3 H), periplasmatic, no gene assigned.
- atorvastatin-acid [cytosol] → atorvastatin-acid [periplasm]. beta-glucuronidase reaction product export atorvastatin-acid, periplasmatic, no gene assigned.
- atorvastatin-acid [extracellular space] ⇌ atorvastatin-acid [periplasm]. atorvastatin-acid diffusion extracellular to periplasm, no gene assigned.
- atorvastatin-acyl-glucuronide / G2 [extracellular space] ⇌ atorvastatin-acyl-glucuronide / G2 [periplasm]. atorvastatin-acyl-glucuronide / G2 diffusion extracellular to periplasm, no gene assigned.
- atorvastatin-acyl-glucuronide / G2 [periplasm] + proton [periplasm] → atorvastatin-acyl-glucuronide / G2 [cytosol] + proton [cytosol]. Glucuronate transport in via proton symport atorvastatin-acyl-glucuronide / G2, periplasmatic, no gene assigned.
- atorvastatin-ether-glucuronide -G1 [extracellular space] ⇌ atorvastatin-ether-glucuronide -G1 [periplasm]. atorvastatin-ether-glucuronide -G1 diffusion extracellular to periplasm, no gene assigned.
- atorvastatin-ether-glucuronide -G1 [periplasm] + proton [periplasm] → atorvastatin-ether-glucuronide -G1 [cytosol] + proton [cytosol]. Glucuronate transport in via proton symport atorvastatin-ether-glucuronide -G1, periplasmatic, no gene assigned.
- atorvastatin-lactone-ether-glucuronide / G3 [extracellular space] ⇌ atorvastatin-lactone-ether-glucuronide / G3 [periplasm]. atorvastatin-lactone-ether-glucuronide / G3 diffusion extracellular to periplasm, no gene assigned.
- atorvastatin-lactone-ether-glucuronide / G3 [periplasm] + proton [periplasm] → atorvastatin-lactone-ether-glucuronide / G3 [cytosol] + proton [cytosol]. Glucuronate transport in via proton symport atorvastatin-lactone-ether-glucuronide / G3, periplasmatic, no gene assigned.
- atorvastatin-lactone [cytosol] → atorvastatin-lactone [periplasm]. beta-glucuronidase reaction product export atorvastatin-lactone, periplasmatic, no gene assigned.
- atorvastatin-lactone [extracellular space] ⇌ atorvastatin-lactone [periplasm]. atorvastatin-lactone diffusion extracellular to periplasm, no gene assigned.
- Bis-(P-Hydroxy-Phenyl)-Pyridyl-2-Methane Glucuronide [extracellular space] ⇌ Bis-(P-Hydroxy-Phenyl)-Pyridyl-2-Methane Glucuronide [periplasm]. Bis-(P-Hydroxy-Phenyl)-Pyridyl-2-Methane Glucuronide diffusion extracellular to periplasm, no gene assigned.
- Bis-(P-Hydroxy-Phenyl)-Pyridyl-2-Methane Glucuronide [periplasm] + proton [periplasm] → Bis-(P-Hydroxy-Phenyl)-Pyridyl-2-Methane Glucuronide [cytosol] + proton [cytosol]. Glucuronate transport in via proton symport Bis-(P-Hydroxy-Phenyl)-Pyridyl-2-Methane Glucuronide, periplasmatic, no gene assigned.
- (Bis-(P-Hydroxyphenyl)-Pyridyl-2-Methane [cytosol] → (Bis-(P-Hydroxyphenyl)-Pyridyl-2-Methane [periplasm]. beta-glucuronidase reaction product export (Bis-(P-Hydroxyphenyl)-Pyridyl-2-Methane, periplasmatic, no gene assigned.
- (Bis-(P-Hydroxyphenyl)-Pyridyl-2-Methane [extracellular space] ⇌ (Bis-(P-Hydroxyphenyl)-Pyridyl-2-Methane [periplasm]. (Bis-(P-Hydroxyphenyl)-Pyridyl-2-Methane diffusion extracellular to periplasm, no gene assigned.
- BILR 355 [cytosol] → BILR 355 [periplasm]. beta-glucuronidase reaction product export BILR 355, periplasmatic, no gene assigned.
- BILR 355 [extracellular space] ⇌ BILR 355 [periplasm]. BILR 355 diffusion extracellular to periplasm, no gene assigned.
- BILR M10 [extracellular space] ⇌ BILR M10 [periplasm]. BILR M10 diffusion extracellular to periplasm, no gene assigned.
- BILR M10 [periplasm] + proton [periplasm] → BILR M10 [cytosol] + proton [cytosol]. Glucuronate transport in via proton symport BILR M10, periplasmatic, no gene assigned.
- BILR M12 [extracellular space] ⇌ BILR M12 [periplasm]. BILR M12 diffusion extracellular to periplasm, no gene assigned.
- BILR M12 [periplasm] + proton [periplasm] → BILR M12 [cytosol] + proton [cytosol]. Glucuronate transport in via proton symport BILR M12, periplasmatic, no gene assigned.
- BILR M14 [cytosol] → BILR M14 [periplasm]. beta-glucuronidase reaction product export BILR M14, periplasmatic, no gene assigned.
- BILR M14 [extracellular space] ⇌ BILR M14 [periplasm]. BILR M14 diffusion extracellular to periplasm, no gene assigned.
- BILR M15 [extracellular space] ⇌ BILR M15 [periplasm]. BILR M15 diffusion extracellular to periplasm, no gene assigned.
- BILR M15 [periplasm] + proton [periplasm] → BILR M15 [cytosol] + proton [cytosol]. Glucuronate transport in via proton symport BILR M15, periplasmatic, no gene assigned.
- BILR M16 [extracellular space] ⇌ BILR M16 [periplasm]. BILR M16 diffusion extracellular to periplasm, no gene assigned.
- BILR M16 [periplasm] + proton [periplasm] → BILR M16 [cytosol] + proton [cytosol]. Glucuronate transport in via proton symport BILR M16, periplasmatic, no gene assigned.
- BILR M7 [cytosol] → BILR M7 [periplasm]. beta-glucuronidase reaction product export BILR M7, periplasmatic, no gene assigned.
- BILR M7 [extracellular space] ⇌ BILR M7 [periplasm]. BILR M7 diffusion extracellular to periplasm, no gene assigned.
- Bosentan Glucuronide [extracellular space] ⇌ Bosentan Glucuronide [periplasm]. Bosentan Glucuronide diffusion extracellular to periplasm, no gene assigned.
- Bosentan Glucuronide [periplasm] + proton [periplasm] → Bosentan Glucuronide [cytosol] + proton [cytosol]. Glucuronate transport in via proton symport Bosentan Glucuronide, periplasmatic, no gene assigned.
- Bosentan [cytosol] → Bosentan [periplasm]. beta-glucuronidase reaction product export Bosentan, periplasmatic, no gene assigned.
- Bosentan [extracellular space] ⇌ Bosentan [periplasm]. Bosentan diffusion extracellular to periplasm, no gene assigned.
- Biotin [extracellular space] ⇌ Biotin [periplasm]. Biotin diffusion extracellular to periplasm, no gene assigned.
- Biotin [periplasm] ⇌ Biotin [cytosol]. Biotin uptake via permease (reversible), periplasmatic, no gene assigned.
- butanesulfonate [extracellular space] ⇌ butanesulfonate [periplasm]. butanesulfonate diffusion extracellular to periplasm, no gene assigned.
- ATP [cytosol] + butanesulfonate [periplasm] + Water [cytosol] → ADP [cytosol] + butanesulfonate [cytosol] + proton [cytosol] + hydrogenphosphate [cytosol]. butanesulfonate transport via ABC system, periplasmatic, no gene assigned.
- Butyrate [extracellular space] ⇌ Butyrate [periplasm]. butyrate diffusion extracellular to periplasm, no gene assigned.
- Butyrate [periplasm] + proton [periplasm] ⇌ Butyrate [cytosol] + proton [cytosol]. Butyrate Transport via Proton Symport, Reversible, periplasmatic, no gene assigned.
- Benzamide [periplasm] + proton [periplasm] ⇌ Benzamide [cytosol] + proton [cytosol]. Benzamide transport via proton symport, periplasm, no gene assigned.
- Benzoic Acid Glucuronide [extracellular space] ⇌ Benzoic Acid Glucuronide [periplasm]. Benzoic Acid Glucuronide diffusion extracellular to periplasm, no gene assigned.
- Benzoic Acid Glucuronide [periplasm] + proton [periplasm] → Benzoic Acid Glucuronide [cytosol] + proton [cytosol]. Glucuronate transport in via proton symport Benzoic Acid Glucuronide, periplasmatic, no gene assigned.
- benzoate [cytosol] → benzoate [periplasm]. beta-glucuronidase reaction product export Benzoate, periplasmatic, no gene assigned.
- benzoate [extracellular space] ⇌ benzoate [periplasm]. benzoate diffusion extracellular to periplasm, no gene assigned.
- chenodeoxycholate [extracellular space] ⇌ chenodeoxycholate [periplasm]. chenodeoxycholate diffusion extracellular to periplasm, no gene assigned.
- chenodeoxycholate [periplasm] + proton [periplasm] ⇌ chenodeoxycholate [cytosol] + proton [cytosol]. Bile acid transport, chenodeoxycholate, periplasmatic, no gene assigned.
- calcium(2+) [extracellular space] ⇌ calcium(2+) [periplasm]. calcium(2+) diffusion extracellular to periplasm (EC 3.6.3.8), no gene assigned.
- calcium(2+) [periplasm] + proton [cytosol] → calcium(2+) [cytosol] + proton [periplasm]. Calcium transport via proton antiport, irreversible, periplasmatic, no gene assigned.
- S-carboxy ibuprofen glucuronide [extracellular space] ⇌ S-carboxy ibuprofen glucuronide [periplasm]. S-carboxy ibuprofen glucuronide diffusion extracellular to periplasm, no gene assigned.
- S-carboxy ibuprofen glucuronide [periplasm] + proton [periplasm] → S-carboxy ibuprofen glucuronide [cytosol] + proton [cytosol]. Glucuronate transport in via proton symport (in),S-carboxy ibuprofen glucuronide, periplasmatic, no gene assigned.
- S-carboxy ibuprofen [cytosol] → S-carboxy ibuprofen [periplasm]. beta-glucuronidase reaction product export,S-carboxy ibuprofen, periplasmatic, no gene assigned.
- S-carboxy ibuprofen [extracellular space] ⇌ S-carboxy ibuprofen [periplasm]. S-carboxy ibuprofen diffusion extracellular to periplasm, no gene assigned.
- Cob(I)alamin [extracellular space] ⇌ Cob(I)alamin [periplasm]. Cob(I)alamin diffusion extracellular to periplasm, no gene assigned.
- ATP [cytosol] + Cob(I)alamin [periplasm] + Water [cytosol] → ADP [cytosol] + Cob(I)alamin [cytosol] + proton [cytosol] + hydrogenphosphate [cytosol]. Cob(1)alamin transport via ABC system, periplasmatic (EC 3.6.3.33), no gene assigned.
- Cob(I)alamin [cytosol] → Cob(I)alamin [periplasm]. Cobalamin secretion, periplasmatic, no gene assigned.
- Cob(II)alamin [extracellular space] ⇌ Cob(II)alamin [periplasm]. Cob(II)alamin diffusion extracellular to periplasm, no gene assigned.
- ATP [cytosol] + Cob(II)alamin [periplasm] + Water [cytosol] → ADP [cytosol] + Cob(II)alamin [cytosol] + proton [cytosol] + hydrogenphosphate [cytosol]. Cob(II)alamin transport via ABC system, periplasmatic, no gene assigned.
- Carbamazepine Glucuronide [extracellular space] ⇌ Carbamazepine Glucuronide [periplasm]. Carbamazepine Glucuronide diffusion extracellular to periplasm, no gene assigned.
- Carbamazepine Glucuronide [periplasm] + proton [periplasm] → Carbamazepine Glucuronide [cytosol] + proton [cytosol]. Glucuronate transport in via proton symport Carbamazepine Glucuronide, periplasmatic, no gene assigned.
- Carbamazepine [cytosol] → Carbamazepine [periplasm]. beta-glucuronidase reaction product export Carbamazepine, periplasmatic, no gene assigned.
- Carbamazepine [extracellular space] ⇌ Carbamazepine [periplasm]. Carbamazepine diffusion extracellular to periplasm, no gene assigned.
- ATP [cytosol] + Cadmium [cytosol] + Water [cytosol] → ADP [cytosol] + Cadmium [periplasm] + proton [cytosol] + hydrogenphosphate [cytosol]. cadmium transport out via ABC system, periplasmatic, no gene assigned.
- Cadmium [extracellular space] ⇌ Cadmium [periplasm]. Cadmium diffusion extracellular to periplasm, no gene assigned.
- CD6168 Glucuronide [extracellular space] ⇌ CD6168 Glucuronide [periplasm]. CD6168 Glucuronide diffusion extracellular to periplasm, no gene assigned.
- CD6168 Glucuronide [periplasm] + proton [periplasm] → CD6168 Glucuronide [cytosol] + proton [cytosol]. Glucuronate transport in via proton symport CD6168 Glucuronide, periplasmatic, no gene assigned.
- CD6168 [cytosol] → CD6168 [periplasm]. beta-glucuronidase reaction product export CD6168, periplasmatic, no gene assigned.
- CD6168 [extracellular space] ⇌ CD6168 [periplasm]. CD6168 diffusion extracellular to periplasm, no gene assigned.
- L-cysteinylglycine [extracellular space] ⇌ L-cysteinylglycine [periplasm]. L-cysteinylglycine diffusion extracellular to periplasm, no gene assigned.
- ATP [cytosol] + L-cysteinylglycine [periplasm] + Water [cytosol] → ADP [cytosol] + L-cysteinylglycine [cytosol] + proton [cytosol] + hydrogenphosphate [cytosol]. L-cysteinylglycine transport via ABC system, periplasmatic, no gene assigned.
- Chloramphenicol 3-Glucuronide [extracellular space] ⇌ Chloramphenicol 3-Glucuronide [periplasm]. Chloramphenicol 3-Glucuronide diffusion extracellular to periplasm, no gene assigned.
- Chloramphenicol 3-Glucuronide [periplasm] + proton [periplasm] → Chloramphenicol 3-Glucuronide [cytosol] + proton [cytosol]. Glucuronate transport in via proton symport Chloramphenicol 3-Glucuronide, periplasmatic, no gene assigned.
- Chloramphenicol [cytosol] → Chloramphenicol [periplasm]. beta-glucuronidase reaction product export Chloramphenicol, periplasmatic, no gene assigned.
- Chloramphenicol [extracellular space] ⇌ Chloramphenicol [periplasm]. Chloramphenicol diffusion extracellular to periplasm, no gene assigned.
- Cholate [extracellular space] ⇌ Cholate [periplasm]. Cholate diffusion extracellular to periplasm, no gene assigned.
- Cholate [periplasm] + proton [periplasm] ⇌ Cholate [cytosol] + proton [cytosol]. Bile acid transport, cholate, periplasmatic, no gene assigned.
- Choline [extracellular space] ⇌ Choline [periplasm]. Choline diffusion extracellular to periplasm, no gene assigned.
- Choline [periplasm] + proton [periplasm] ⇌ Choline [cytosol] + proton [cytosol]. choline transport via proton symport, reversible, periplasmatic, no gene assigned.
- Citrate [extracellular space] ⇌ Citrate [periplasm]. Citrate diffusion extracellular to periplasm, no gene assigned.
- Citrate [periplasm] + Succinate [cytosol] ⇌ Citrate [cytosol] + Succinate [periplasm]. Citrate transport via succinate antiport, periplasmatic, no gene assigned.
- 2 proton [periplasm] + Succinate [periplasm] → 2 proton [cytosol] + Succinate [cytosol]. succinate transport via proton symport (2 H), periplasmatic, no gene assigned.
- Succinate [cytosol] ⇌ Succinate [periplasm]. Succinate transport via diffusion, periplasmatic, no gene assigned.
- 3 proton [periplasm] + Succinate [periplasm] → 3 proton [cytosol] + Succinate [cytosol]. Succintate transport via proton symport (3 H), periplasmatic, no gene assigned.
- Succinate [extracellular space] ⇌ Succinate [periplasm]. Succinate diffusion extracellular to periplasm, no gene assigned.
- Carboxycelecoxib Glucuronide [extracellular space] ⇌ Carboxycelecoxib Glucuronide [periplasm]. Carboxycelecoxib Glucuronide diffusion extracellular to periplasm, no gene assigned.
- Carboxycelecoxib Glucuronide [periplasm] + proton [periplasm] → Carboxycelecoxib Glucuronide [cytosol] + proton [cytosol]. Glucuronate transport in via proton symport Carboxycelecoxib Glucuronide, periplasmatic, no gene assigned.
- Carboxycelecoxib [cytosol] → Carboxycelecoxib [periplasm]. beta-glucuronidase reaction product export Carboxycelecoxib, periplasmatic, no gene assigned.
- Carboxycelecoxib [extracellular space] ⇌ Carboxycelecoxib [periplasm]. Carboxycelecoxib diffusion extracellular to periplasm, no gene assigned.
- Celecoxib Glucuronide [extracellular space] ⇌ Celecoxib Glucuronide [periplasm]. Celecoxib Glucuronide diffusion extracellular to periplasm, no gene assigned.
- Celecoxib Glucuronide [periplasm] + proton [periplasm] → Celecoxib Glucuronide [cytosol] + proton [cytosol]. Glucuronate transport in via proton symport Celecoxib Glucuronide, periplasmatic, no gene assigned.
- Celecoxib [cytosol] → Celecoxib [periplasm]. beta-glucuronidase reaction product export Celecoxib, periplasmatic, no gene assigned.
- Celecoxib [extracellular space] ⇌ Celecoxib [periplasm]. Celecoxib diffusion extracellular to periplasm, no gene assigned.
- Clopidogrel Carboxylic Acid [cytosol] → Clopidogrel Carboxylic Acid [periplasm]. beta-glucuronidase reaction product export Clopidogrel Carboxylic Acid, periplasmatic, no gene assigned.
- Clopidogrel Carboxylic Acid [extracellular space] ⇌ Clopidogrel Carboxylic Acid [periplasm]. Clopidogrel Carboxylic Acid diffusion extracellular to periplasm, no gene assigned.
- Clopidogrel Acyl-Beta-D-Glucuronide [extracellular space] ⇌ Clopidogrel Acyl-Beta-D-Glucuronide [periplasm]. Clopidogrel Acyl-Beta-D-Glucuronide diffusion extracellular to periplasm, no gene assigned.
- Clopidogrel Acyl-Beta-D-Glucuronide [periplasm] + proton [periplasm] → Clopidogrel Acyl-Beta-D-Glucuronide [cytosol] + proton [cytosol]. Glucuronate transport in via proton symport Clopidogrel Acyl-Beta-D-Glucuronide, periplasmatic, no gene assigned.
- Chloride [extracellular space] ⇌ Chloride [periplasm]. Chloride diffusion extracellular to periplasm, no gene assigned.
- Chloride [periplasm] ⇌ Chloride [cytosol]. Major Facilitator(MFS) TCDB:2.A.1.14.6, periplasmatic, no gene assigned.
- Carbon dioxide [extracellular space] ⇌ Carbon dioxide [periplasm]. carbon dioxide diffusion extracellular to periplasm, no gene assigned.
- Carbon dioxide [periplasm] ⇌ Carbon dioxide [cytosol]. CO2 Transporter via Diffusion, periplasmatic, no gene assigned.
- Co2+ [extracellular space] ⇌ Co2+ [periplasm]. Co2+ diffusion extracellular to periplasm, no gene assigned.
- Co2+ [cytosol] ⇌ Co2+ [periplasm]. cobalt transport in/out via permease (no H+), periplasmatic, no gene assigned.
- L-Carnitine [extracellular space] ⇌ L-Carnitine [periplasm]. L-Carnitine diffusion extracellular to periplasm, no gene assigned.
- L-Carnitine [periplasm] + gamma-butyrobetaine [cytosol] ⇌ L-Carnitine [cytosol] + gamma-butyrobetaine [periplasm]. Carnitine/butyrobetaine antiporter, periplasmatic, no gene assigned.
- gamma-butyrobetaine [extracellular space] ⇌ gamma-butyrobetaine [periplasm]. gamma-butyrobetaine diffusion extracellular to periplasm, no gene assigned.
- cerivastatin-M1 [cytosol] → cerivastatin-M1 [periplasm]. beta-glucuronidase reaction product export cerivastatin-M1, periplasmatic, no gene assigned.
- cerivastatin-M1 [extracellular space] ⇌ cerivastatin-M1 [periplasm]. cerivastatin-M1 diffusion extracellular to periplasm, no gene assigned.
- cerivastatin-M23 [cytosol] → cerivastatin-M23 [periplasm]. beta-glucuronidase reaction product export cerivastatin-M23, periplasmatic, no gene assigned.
- cerivastatin-M23 [extracellular space] ⇌ cerivastatin-M23 [periplasm]. cerivastatin-M23 diffusion extracellular to periplasm, no gene assigned.
- cytosine [extracellular space] ⇌ cytosine [periplasm]. cytosine diffusion extracellular to periplasm, no gene assigned.
- cytosine [periplasm] + proton [periplasm] → cytosine [cytosol] + proton [cytosol]. cytosine transport in via proton symport, periplasmatic, no gene assigned.